Starch and sucrose metabolism in Pseudomonas nitroreducens HBP1
Subsystem of AGORA 1.03 Pseudomonas nitroreducens HBP1, a genome-scale metabolic model of Pseudomonas nitroreducens HBP1. It holds 10 reactions and 9 genes.

reaction | equation | compartment | EC | gene rule | PMID
BGLAr: 1,4-beta-D-Glucan glucohydrolase, reversible | cellobiose + H2O <-> 2 beta D-glucose | cytosol | - | g.214879.CDS.5024 | -
GLCS1: glycogen synthase (ADPGlc) | ADP alpha-D-glucoside(2-) -> ADP + Glycogen + H+ | cytosol | 2.4.1.21 | g.214879.CDS.676 or g.214879.CDS.51 | -
GLCP: glycogen phosphorylase | Glycogen + phosphate -> D-Glucose 1-phosphate | cytosol | - | g.214879.CDS.247 or g.214879.CDS.151 | -
TRE6PS: alpha,alpha-trehalose-phosphate synthase (UDP-forming) | D-Glucose 6-phosphate + UDPglucose -> H+ + alpha,alpha-Trehalose 6-phosphate + UDP | cytosol | 2.4.1.15 | g.214879.CDS.4814 | -
TRE6PP: trehalose-phosphatase | H2O + alpha,alpha-Trehalose 6-phosphate -> phosphate + Trehalose | cytosol | 3.1.3.12 | g.214879.CDS.4514 | -
MTI: maltose trehalose isomerase | Trehalose <-> Maltose | cytosol | 5.4.99.16 | g.214879.CDS.476 | -
AMALT1: Amylomaltase (maltotriose) | Maltose + maltotriose -> D-glucose + Maltotetraose | cytosol | 2.4.1.25 | g.214879.CDS.405 | -
AMALT2: Amylomaltase (maltotetraose) | Maltose + Maltotetraose -> D-glucose + maltopentaose | cytosol | 2.4.1.25 | g.214879.CDS.405 | -
AMALT3: Amylomaltase (maltopentaose) | Maltose + maltopentaose -> D-glucose + Maltohexaose | cytosol | 2.4.1.25 | g.214879.CDS.405 | -
AMALT4: Amylomaltase (maltohexaose) | Maltose + Maltohexaose -> D-glucose + maltoheptaose | cytosol | 2.4.1.25 | g.214879.CDS.405 | -

Genes: g.214879.CDS.405, g.214879.CDS.5024, g.214879.CDS.247, g.214879.CDS.151, g.214879.CDS.676, g.214879.CDS.51, g.214879.CDS.476, g.214879.CDS.4514, g.214879.CDS.4814